A KEGG organism pathway
Organism: Chlamydia psittaci 01DC12 (Prokaryotes > Bacteria > Chlamydiota > Chlamydia)
The steps and any description are KEGG's general ones. This genome's genes are matched to them by orthology.

## Interactions and regulation (reference wiring, genes placed by orthology)
- L-Arginine is linked to BN356_2671 [artJ] (relation type not given).
- Lipoprotein is linked to the complex of lolD + lolC (relation type not given).
- L-Arginine/L-Lysine/L-Histidine is linked to the complex of BN356_5411 [artQ] + BN356_5421 [artR] (relation type not given).
- Lipopolysaccharide is linked to the complex of BN356_0191 [lptB] + BN356_7561 [lptG] + BN356_7551 [lptF] (relation type not given).
- D-Methionine is linked to the complex of BN356_4971 [metN] + BN356_4981 [metI] + BN356_4991 [metQ] (relation type not given).
- Oligopeptide is linked to the complex of BN356_5921 [oppF] + BN356_5931 [oppD] + BN356_5911 [oppC] + BN356_5901 [oppB] + BN356_5381 [oppA] (relation type not given).
- Phospholipid is linked to the complex of BN356_6191 [mlaF] + BN356_6201 [mlaE] + BN356_6181 [mlaD] (relation type not given).
- Zinc cation is linked to the complex of BN356_2081 [znuC] + BN356_2071 [znuB] + BN356_2091 [znuA] (relation type not given).
- Zinc cation/Manganese/Fe2+ is linked to the complex of BN356_4341 [troB] + BN356_4361 [troD] + BN356_4351 [troC] + BN356_4331 [troA] (relation type not given).
- Biotin is linked to BN356_6931 [bioY] (relation type not given).
- Biotin is linked to BN356_6931 [bioY] (relation type not given).

## Genes
- BN356_6181: putative ABC transporter component [K02067]
- BN356_6201: putative permease component of ABC transporter [K02066]
- BN356_6191: putative ABC transporter ATP-binding protein [K02065]
- BN356_2671: membrane transport protein, solute binding component [K09996]
- BN356_5411: ABC transporter, membrane permease [K17077]
- BN356_5421: ABC transporter, ATP-binding component [K23060; EC 7.4.2.1]
- BN356_4991: putative lipoprotein [K02073]
- BN356_4981: putative ABC transport integral membrane subunit [K02072]
- BN356_4971: ABC transporter, ATP-binding component [K02071]
- BN356_5381: membrane transport protein, solute-binding component [K15580]
- BN356_5901: putative peptide ABC transport system permease protein [K15581]
- BN356_5911: putative peptide ABC transport system permease protein [K15582]
- BN356_5931: putative peptide ATP-binding component of ABC transporter [K15583]
- BN356_5921: putative peptide ABC transporter [K10823]
- BN356_2091: putative transport poprotein [K09815]
- BN356_2071: putative transport protein [K09816]
- BN356_2081: putative ATP-binding ABC transport protein [K09817; EC 7.2.2.20]
- BN356_4331: ABC transporter, substrate binding lipoprotein [K11707]
- BN356_4351: ABC transporter, membrane permease [K11708]
- BN356_4361: ABC transporter, membrane permease [K11709]
- BN356_4341: ABC transporter, ATP-binding component [K11710; EC 7.2.2.5]
- BN356_6931: BioY-family protein [K03523]
- lolC (BN356_5261): lipoprotein releasing system transmembrane protein [K09808]
- lolD (BN356_5271): lipoprotein releasing system ATP-binding protein [K09810; EC 7.6.2.-]
- BN356_7551: conserved hypothetical membrane protein [K07091]
- BN356_7561: conserved hypothetical membrane protein [K11720]
- BN356_0191: putative ABC transporter ATP-binding protein [K06861; EC 7.5.2.5]

This pathway is ABC transporters - Chlamydia psittaci 01DC12.
KEGG pathway cpsd02010
Class: Environmental Information Processing > Membrane transport
